A KEGG organism pathway
Organism: Alteromonas stellipolaris LMG 21856 (Prokaryotes > Bacteria > other Gammaproteobacteria > Alteromonas)
Derived from the reference map by orthology, which does not show that the pathway is active here.

## Reaction sequence 1
Step 1: L-Glutamate => L-Glutamyl 5-phosphate. ATP + L-Glutamate <=> ADP + L-Glutamyl 5-phosphate (R00239, EC 2.7.2.11). Catalysed by glutamate 5-kinase: AOR13_1743, AOR13_3578.
Step 2: L-Glutamyl 5-phosphate => L-Glutamate 5-semialdehyde. L-Glutamate 5-semialdehyde + Orthophosphate + NADP+ <=> L-Glutamyl 5-phosphate + NADPH + H+ (R03313, EC 1.2.1.41). Catalysed by glutamate-5-semialdehyde dehydrogenase: AOR13_1742.
Step 3: L-Glutamate 5-semialdehyde <=> (S)-1-Pyrroline-5-carboxylate. L-Glutamate 5-semialdehyde <=> (S)-1-Pyrroline-5-carboxylate + H2O (R03314). Non-enzymatic.
Step 4: (S)-1-Pyrroline-5-carboxylate <=> L-Proline. L-Proline + NADP+ <=> (S)-1-Pyrroline-5-carboxylate + NADPH + H+ (R01251, EC 1.5.1.2). Catalysed by pyrroline-5-carboxylate reductase: AOR13_392.

## Reaction sequence 2
Step 1: L-Proline => (S)-1-Pyrroline-5-carboxylate. L-Proline + Quinone <=> (S)-1-Pyrroline-5-carboxylate + Hydroquinone (R01253, EC 1.5.5.2). Catalysed by RHH-type transcriptional regulator, proline utilization regulon repressor / proline dehydrogenase / delta 1-pyrroline-5-carboxylate dehydrogenase: AOR13_2951.
Step 2: (S)-1-Pyrroline-5-carboxylate <=> L-Glutamate 5-semialdehyde. L-Glutamate 5-semialdehyde <=> (S)-1-Pyrroline-5-carboxylate + H2O (R03314). Non-enzymatic.
Step 3: L-Glutamate 5-semialdehyde => L-Glutamate. L-Glutamate 5-semialdehyde + NADP+ + H2O <=> L-Glutamate + NADPH + H+ (R13148, EC 1.2.1.88). Catalysed by RHH-type transcriptional regulator, proline utilization regulon repressor / proline dehydrogenase / delta 1-pyrroline-5-carboxylate dehydrogenase: AOR13_2951.

## Reaction sequence 3 (genes listed for only part of it)
Step 1: L-Arginine => N2-Succinyl-L-arginine. Succinyl-CoA + L-Arginine <=> CoA + N2-Succinyl-L-arginine (R00832, EC 2.3.1.109). Catalysed by arginine N-succinyltransferase: AOR13_3114.
Step 2: N2-Succinyl-L-arginine => N2-Succinyl-L-ornithine. N2-Succinyl-L-arginine + 2 H2O <=> N2-Succinyl-L-ornithine + CO2 + 2 Ammonia (R04189, EC 3.5.3.23). Catalysed by succinylarginine dihydrolase: AOR13_1879.
Step 3: N2-Succinyl-L-ornithine => N-Succinyl-L-glutamate 5-semialdehyde. Reaction R04217. No gene is listed for this step.
Step 4: N-Succinyl-L-glutamate 5-semialdehyde => N-Succinyl-L-glutamate. N-Succinyl-L-glutamate 5-semialdehyde + NAD+ + H2O <=> N-Succinyl-L-glutamate + NADH + H+ (R05049, EC 1.2.1.71). Catalysed by succinylglutamic semialdehyde dehydrogenase: AOR13_3115.
Step 5: N-Succinyl-L-glutamate => L-Glutamate. N-Succinyl-L-glutamate + H2O <=> L-Glutamate + Succinate (R00411, EC 3.5.1.96). Catalysed by succinylglutamate desuccinylase: AOR13_2025.

## Further reactions
* L-Arginine => Agmatine. L-Arginine <=> Agmatine + CO2 (R00566, EC 4.1.1.19). Catalysed by arginine decarboxylase: AOR13_3712.
* N4-Acetylaminobutanal => 4-Acetamidobutanoate. N4-Acetylaminobutanal + NAD+ + H2O <=> 4-Acetamidobutanoate + NADH + H+ (R05050, EC 1.2.1.3). Catalysed by aldehyde dehydrogenase (NAD+): AOR13_3022.
* (S)-1-Pyrroline-5-carboxylate <=> L-Proline. L-Proline + NAD+ <=> (S)-1-Pyrroline-5-carboxylate + NADH + H+ (R01248, EC 1.5.1.2). Catalysed by pyrroline-5-carboxylate reductase: AOR13_392.
* 4-Guanidinobutanamide => 4-Guanidinobutanoate. 4-Guanidinobutanamide + H2O <=> 4-Guanidinobutanoate + Ammonia (R03180, EC 3.5.1.4). Catalysed by amidase: AOR13_1981, AOR13_3684.
* N-Carbamoylputrescine => Putrescine. N-Carbamoylputrescine + H2O <=> Putrescine + CO2 + Ammonia (R01152, EC 3.5.1.53). Catalysed by N-carbamoylputrescine amidase: AOR13_3880.
* 4-Aminobutyraldehyde => 4-Aminobutanoate. 4-Aminobutyraldehyde + NADP+ + H2O <=> 4-Aminobutanoate + NADPH + H+ (R01986, EC 1.2.1.3). Catalysed by aldehyde dehydrogenase (NAD+): AOR13_3022.
* 4-Aminobutyraldehyde => 4-Aminobutanoate. 4-Aminobutyraldehyde + NAD+ + H2O <=> 4-Aminobutanoate + NADH + H+ (R02549, EC 1.2.1.3). Catalysed by aldehyde dehydrogenase (NAD+): AOR13_3022.
* Agmatine => N1-[(S)-3-amino-3-carboxypropyl]agmatine. N1-[(S)-3-amino-3-carboxypropyl]agmatine + NADP+ + H2O <=> Agmatine + L-Aspartate 4-semialdehyde + NADPH + H+ (R13291, EC 1.5.1.55). Catalysed by carboxyaminopropylagmatine dehydrogenase: AOR13_357.
* N1-[(S)-3-amino-3-carboxypropyl]agmatine => N1-(3-Aminopropyl)agmatine. N1-[(S)-3-amino-3-carboxypropyl]agmatine <=> N1-(3-Aminopropyl)agmatine + CO2 (R13284, EC 4.1.1.127). Catalysed by carboxyaminopropylagmatine decarboxylase: AOR13_356.
* N-Methylhydantoin <=> N-Carbamoylsarcosine. ATP + N-Methylhydantoin + 2 H2O <=> ADP + Orthophosphate + N-Carbamoylsarcosine (R03187, EC 3.5.2.14). Catalysed by N-methylhydantoinase A: AOR13_565; N-methylhydantoinase B: AOR13_566.
* L-Glutamate 5-semialdehyde => L-Glutamate. L-Glutamate 5-semialdehyde + NAD+ + H2O <=> L-Glutamate + NADH + H+ (R00245, EC 1.2.1.88). Catalysed by RHH-type transcriptional regulator, proline utilization regulon repressor / proline dehydrogenase / delta 1-pyrroline-5-carboxylate dehydrogenase: AOR13_2951.
* (S)-1-Pyrroline-5-carboxylate => L-Glutamate. (S)-1-Pyrroline-5-carboxylate + NAD+ + 2 H2O <=> L-Glutamate + NADH + H+ (R00707, EC 1.2.1.88). Catalysed by RHH-type transcriptional regulator, proline utilization regulon repressor / proline dehydrogenase / delta 1-pyrroline-5-carboxylate dehydrogenase: AOR13_2951.
* L-Proline => Hydroxyproline. L-Proline + 2-Oxoglutarate + Oxygen <=> Hydroxyproline + Succinate + CO2 (R01252, EC 1.14.11.2). Catalysed by prolyl 4-hydroxylase: AOR13_2795.
* L-1-Pyrroline-3-hydroxy-5-carboxylate => Hydroxyproline. Hydroxyproline + NAD+ <=> L-1-Pyrroline-3-hydroxy-5-carboxylate + NADH + H+ (R03291, EC 1.5.1.2). Catalysed by pyrroline-5-carboxylate reductase: AOR13_392.
* L-1-Pyrroline-3-hydroxy-5-carboxylate => Hydroxyproline. Hydroxyproline + NADP+ <=> L-1-Pyrroline-3-hydroxy-5-carboxylate + NADPH + H+ (R03293, EC 1.5.1.2). Catalysed by pyrroline-5-carboxylate reductase: AOR13_392.
* L-4-Hydroxyglutamate semialdehyde => L-erythro-4-Hydroxyglutamate. L-erythro-4-Hydroxyglutamate + NADH + H+ <=> L-4-Hydroxyglutamate semialdehyde + NAD+ + H2O (R05051, EC 1.2.1.88). Catalysed by RHH-type transcriptional regulator, proline utilization regulon repressor / proline dehydrogenase / delta 1-pyrroline-5-carboxylate dehydrogenase: AOR13_2951.
* L-erythro-4-Hydroxyglutamate => (4R)-4-Hydroxy-2-oxoglutarate. L-erythro-4-Hydroxyglutamate + 2-Oxoglutarate <=> (4R)-4-Hydroxy-2-oxoglutarate + L-Glutamate (R05052, EC 2.6.1.1). Catalysed by aspartate aminotransferase: AOR13_1685.
* L-erythro-4-Hydroxyglutamate => (4R)-4-Hydroxy-2-oxoglutarate. D-Aspartate + (4R)-4-Hydroxy-2-oxoglutarate <=> Oxaloacetate + L-erythro-4-Hydroxyglutamate (R05053, EC 2.6.1.21). Catalysed by D-alanine transaminase: AOR13_1707.
* L-1-Pyrroline-3-hydroxy-5-carboxylate => L-erythro-4-Hydroxyglutamate. L-1-Pyrroline-3-hydroxy-5-carboxylate + NAD+ + 2 H2O <=> L-erythro-4-Hydroxyglutamate + NADH + H+ (R04444, EC 1.2.1.88). Catalysed by RHH-type transcriptional regulator, proline utilization regulon repressor / proline dehydrogenase / delta 1-pyrroline-5-carboxylate dehydrogenase: AOR13_2951.
* L-1-Pyrroline-3-hydroxy-5-carboxylate => L-erythro-4-Hydroxyglutamate. L-1-Pyrroline-3-hydroxy-5-carboxylate + NADP+ + 2 H2O <=> L-erythro-4-Hydroxyglutamate + NADPH + H+ (R04445, EC 1.2.1.88). Catalysed by RHH-type transcriptional regulator, proline utilization regulon repressor / proline dehydrogenase / delta 1-pyrroline-5-carboxylate dehydrogenase: AOR13_2951.
* D-Proline => 1-Pyrroline-2-carboxylate. D-Proline + Oxygen <=> 1-Pyrroline-2-carboxylate + Hydrogen peroxide (R02894, EC 1.4.3.3). Catalysed by D-amino-acid oxidase: AOR13_1084.
* Peptide => L-Proline. Peptide + H2O <=> L-Proline + Peptide (R00135, EC 3.4.11.5). Catalysed by proline iminopeptidase: AOR13_3959.

Name of this pathway: Arginine and proline metabolism - Alteromonas stellipolaris LMG 21856
KEGG pathway asp00330
Class: Metabolism > Amino acid metabolism

## Modules complete in this genome
* Proline biosynthesis, glutamate => proline (M00015)
* Proline degradation, proline => glutamate (M00970)
